Zeatin biosynthesis in Desulfotomaculum reducens (strain MI-1)
Subsystem of Path2Models BMID000000140929, a genome-scale metabolic model of Desulfotomaculum reducens (strain MI-1). It holds 1 reaction and 1 gene.
The model assigns no subsystems; reactions are grouped by the KEGG pathway of their KEGG reaction, so a group may be only a fragment of its pathway. Arrows are two-way because the pipeline did not curate directions.

- Dimethylallyl diphosphate + polynucleotide ⇌ diphosphate(3-) + tRNA containing 6-isopentenyladenosine in the intracellular. delta2-isopentenyl-diphosphate:tRNA isopentenyltransferase (EC 2.5.1.75, 2.5.1.8), encoded by Dred_1882.